One subsystem of AAA044O16 (celawson87/reverseEcology), a genome-scale metabolic model of an organism or community that the file does not name: 9 reactions and 10 genes.
The model file names no subsystems; reactions are grouped by the subsystem or pathway that their identifiers have in BiGG, VMH, KEGG or MetaCyc, so a group may be only a fragment of its pathway.

- O2 + L-Aspartate -> H+ + H2O2 + Iminoaspartate in the cytosol. L-aspartate oxidase (EC 1.4.3.16), encoded by AAA044O16_CDS_1613 or AAA044O16_CDS_2104.
- Glycerone-phosphate + Iminoaspartate -> Phosphate + H+ + 2 H2O + Quinolinate in the cytosol. quinolinate synthase (EC 2.5.1.72), encoded by AAA044O16_CDS_2670.
- PRPP + 2 H+ + Quinolinate -> PPi + CO2 + Nicotinate ribonucleotide in the cytosol. Nicotinate-nucleotide:pyrophosphate phosphoribosyltransferase (EC 2.4.2.19), encoded by AAA044O16_CDS_1614.
- Nicotinate ribonucleotide + H2O -> Nicotinate D-ribonucleoside + H+ + Phosphate in the cytosol. Nicotinate D-ribonucleotide phosphohydrolase (EC 3.1.3.5), encoded by AAA044O16_CDS_1743.
- Nicotinate D-ribonucleoside + Phosphate <-> Niacin + Ribose 1-phosphate in the cytosol. Nicotinate D-ribonucleoside:orthophosphate ribosyltransferase (EC 2.4.2.1), encoded by AAA044O16_CDS_1620.
- Phosphate + N-Ribosylnicotinamide <-> Nicotinamide + Ribose 1-phosphate in the cytosol. N-Ribosylnicotinamide:orthophosphate ribosyltransferase (EC 2.4.2.1), encoded by AAA044O16_CDS_1620.
- Nicotinamide ribonucleotide + H2O -> H+ + Phosphate + N-Ribosylnicotinamide in the cytosol. Nicotinamide ribonucleotide phosphohydrolase (EC 3.1.3.5), encoded by AAA044O16_CDS_1743.
- NAD + NADPH <-> NADH + NADP in the cytosol. NADPH:NAD+ oxidoreductase (B-specific) (EC 1.6.1.1, 1.6.1.2, 1.6.1.3), encoded by (AAA044O16_CDS_1865 or AAA044O16_CDS_1866) or AAA044O16_CDS_1864.
- ATP + NAD <-> NADP + ADP in the cytosol. ATP:NAD+ 2'-phosphotransferase (EC 2.7.1.23), encoded by AAA044O16_CDS_1479.

Subsystem: Nicotinate and nicotinamide metabolism